One subsystem of 2025-01-08_Scott_draft-model-from-KBase_PHB_Michelle (C-CoMP-STC/GEM-mit1002), a genome-scale metabolic model of an organism or community that the file does not name: 13 reactions and 10 genes.
The model file names no subsystems; reactions are grouped by the subsystem or pathway that their identifiers have in BiGG, VMH, KEGG or MetaCyc, so a group may be only a fragment of its pathway.

1. (R)-Glycerate:NAD+ oxidoreductase, EC 1.1.1.60
   NAD + Glycerate <=> NADH + H+ + Tartronate semialdehyde  (cytosol)
   Genes: 1897_gene

2. hydroxypyruvate aldose-ketose-isomerase, EC 5.3.1.22
   Hydroxypyruvate <=> Tartronate semialdehyde  (cytosol)
   Genes: 354_gene

3. (R)-Glycerate:NADP+ oxidoreductase, EC 1.1.1.60
   NADP + Glycerate <=> NADPH + H+ + Tartronate semialdehyde  (cytosol)
   Genes: 1897_gene

4. isocitrate glyoxylate-lyase (succinate-forming), EC 4.1.3.1
   Isocitrate => Succinate + Glyoxalate  (cytosol)
   Genes: 2733_gene

5. aldehyde dehydrogenase (glyoxylate, NAD)
   H2O + NAD + Glyoxalate <=> NADH + 2 H+ + Oxalate  (cytosol)
   Genes: 517_gene

6. 4-hydroxy-2-oxoglutarate glyoxylate-lyase (pyruvate-forming), EC 4.1.3.16, 4.1.3.42
   4-Hydroxy-2-oxoglutarate <=> Pyruvate + Glyoxalate  (cytosol)
   Genes: 2349_gene

7. hydrogen-peroxide:hydrogen-peroxide oxidoreductase, EC 1.11.1.6, 1.11.1.21
   2 H2O + O2 => 2 H2O2  (cytosol)
   Genes: 2381_gene and 447_gene

8. 10-Formyltetrahydrofolate amidohydrolase, EC 3.5.1.10
   H2O + 10-Formyltetrahydrofolate => Formate + H+ + Tetrahydrofolate  (cytosol)
   Genes: 385_gene

9. glycine synthase, EC 1.4.4.2, 1.8.1.4, 2.1.2.10
   NAD + Glycine + Tetrahydrofolate => NADH + CO2 + NH3 + 5-10-Methylenetetrahydrofolate  (cytosol)

10. 2-Phosphoglycolate phosphohydrolase, EC 3.1.3.18
   H2O + 2-Phosphoglycolate => Phosphate + Glycolate  (cytosol)
   Genes: 2146_gene or 1657_gene

11. Glycolate:NAD+ oxidoreductase, EC 1.1.1.26, 1.1.1.29, 1.1.99.14
   NAD + Glycolate => NADH + Glyoxalate + H+  (cytosol)

12. Glycolate:NADP+ oxidoreductase, EC 1.1.1.26, 1.1.1.79
   NADP + Glycolate => NADPH + Glyoxalate + H+  (cytosol)

13. glycolaldehyde:NAD+ oxidoreductase, EC 1.2.1.21
   H2O + NAD + Glycolaldehyde => NADH + 2 H+ + Glycolate  (cytosol)

Subsystem: Glyoxylate and dicarboxylate metabolism